A KEGG organism pathway
Organism: Rhizobium sp. K102 (Prokaryotes > Bacteria > Alphaproteobacteria > Rhizobium)
The steps and any description are KEGG's general ones. This genome's genes are matched to them by orthology.
Only part of this genome's gene assignments is listed here.

Reactions
  Acetyl-CoA => Malonyl-CoA. ATP + Acetyl-CoA + HCO3- <=> ADP + Orthophosphate + Malonyl-CoA (R00742, EC 6.4.1.2). Catalysed by acetyl-CoA carboxylase, biotin carboxylase subunit: accC (MHI61_14080), accC (MHI61_31380); acetyl-CoA carboxylase carboxyl transferase subunit beta: accD (MHI61_23700).
  (R)-Methylmalonyl-CoA <=> Succinyl-CoA (R00833, EC 5.4.99.2). Catalysed by methylmalonyl-CoA mutase: scpA (MHI61_02380).
  Succinate <=> Fumarate. Quinone + Succinate <=> Hydroquinone + Fumarate (R02164, EC 1.3.5.1). Catalysed by succinate dehydrogenase membrane anchor subunit: sdhD (MHI61_25060).
  Fumarate <=> (S)-Malate. (S)-Malate <=> Fumarate + H2O (R01082, EC 4.2.1.2). Catalysed by fumarate hydratase, class II: fumC (MHI61_11635).
  Pyruvate => Phosphoenolpyruvate. ATP + Pyruvate + Orthophosphate <=> AMP + Phosphoenolpyruvate + Diphosphate (R00206, EC 2.7.9.1). Catalysed by pyruvate, orthophosphate dikinase: ppdK (MHI61_18595).
  Phosphoenolpyruvate => Oxaloacetate. Orthophosphate + Oxaloacetate <=> H2O + Phosphoenolpyruvate + CO2 (R00345, EC 4.1.1.31). Catalysed by phosphoenolpyruvate carboxylase: ppc (MHI61_12455).
  Pyruvate => Oxaloacetate. ATP + Pyruvate + HCO3- <=> ADP + Orthophosphate + Oxaloacetate (R00344, EC 6.4.1.1). Catalysed by pyruvate carboxylase: pyc (MHI61_24520).
  Oxaloacetate => (S)-Malate. (S)-Malate + NAD+ <=> Oxaloacetate + NADH + H+ (R00342, EC 1.1.1.37). Catalysed by malate dehydrogenase: mdh (MHI61_25095).
  Succinate => Succinyl-CoA. ATP + Succinate + CoA <=> ADP + Orthophosphate + Succinyl-CoA (R00405, EC 6.2.1.5). Catalysed by succinyl-CoA synthetase alpha subunit: sucD (MHI61_25105); succinyl-CoA synthetase beta subunit: sucC (MHI61_25100).
  10-Formyltetrahydrofolate => 5,10-Methenyltetrahydrofolate. 5,10-Methenyltetrahydrofolate + H2O <=> 10-Formyltetrahydrofolate + H+ (R01655, EC 3.5.4.9). Catalysed by methylenetetrahydrofolate dehydrogenase (NADP+) / methenyltetrahydrofolate cyclohydrolase: folD (MHI61_20075).
  5,10-Methenyltetrahydrofolate => 5,10-Methylenetetrahydrofolate. 5,10-Methylenetetrahydrofolate + NADP+ <=> 5,10-Methenyltetrahydrofolate + NADPH (R01220, EC 1.5.1.5). Catalysed by methylenetetrahydrofolate dehydrogenase (NADP+) / methenyltetrahydrofolate cyclohydrolase: folD.
  5,10-Methylenetetrahydrofolate => 5-Methyltetrahydrofolate. 5-Methyltetrahydrofolate + NAD+ <=> 5,10-Methylenetetrahydrofolate + NADH + H+ (R07168, EC 1.5.1.54). Catalysed by methylenetetrahydrofolate reductase (NADH): metF (MHI61_09025).

The pathway described above: Carbon fixation pathways in prokaryotes - Rhizobium sp. K102
KEGG pathway rhik00720
Class: Metabolism > Energy metabolism

Carbon fixation is an important pathway for autotrophs living in various environments. Plants and cyanobacteria fix CO2 as organic compounds using solar energy mainly by the reductive pentose phosphate cycle (also called Calvin cycle, Calvin-Benson cycle, or Calvin-Benson-Bassham cycle). There are, at least, five additional carbon fixation pathways known to exist in autotrophic bacteria and archaea, which differ in reducing compounds, energy source, and oxygen sensitivity of enzymes. (i) The reductive citric acid cycle (Arnon-Buchanan cycle) is found in microaerophiles and anaerobes, such as green sulfur bacteria. In one complete turn of this cycle, four molecules of CO2 are fixed by the enzymes that are sensitive to oxygen, resulting in the production of one molecule of oxaloacetate, which is itself an intermediate of the cycle. (ii) The reductive acetyl-CoA pathway (Wood-Ljungdahl pathway) is found in strictly anaerobic bacteria and archaea (Proteobacteria, Planctomycetes, Spirochaetes, and Euryarchaeota), some of which are methane-forming. A bifunctional enzyme, carbon monoxide dehydrogenase/acetyl-CoA synthase, catalyzes the reactions from CO2 to CO and from CO2 to a methyl group, and then to generate acetyl-CoA. (iii) The 3-hydroxypropionate bicycle is found in some green non-sulphur bacteria of the family Chloroflexaceae. In one complete turn of this bicycle, three molecules of bicarbonate are converted into one molecule of pyruvate. In addition, this bicycle provides the secondary benefit of useful intermediates for biosynthesis: acetyl-CoA, glyoxylate, and succinyl-CoA. (iv) The hydroxypropionate-hydroxybutyrate cycle is found in aerobic Crenarchaeota, Acidianus, Metallosphaera, and Sulfolobales. Some of the intermediates and the carboxylation reactions are the same as in the 3-hydroxypropionate bicycle. One complete turn of this cycle generates two molecules of acetyl-CoA, one of which is reutilized in the the cycle and the other is removed for cell material biosynthesis. (v) The dicarboxylate-hydroxybutyrate cycle was named after its intermediates: succinate (a kind of dicarboxylate) and hydroxybutyrate. This cycle has been found only in Ignicoccus hospitals, a strictly anaerobic hyperthermophilic archaea. Recent genome study suggests that this cycle may exist in Desulfurococcales (to which Ignicoccus belongs) and Thermoproteales (a taxon close to the origin of archaea). The first half of the cycle, from acetyl-CoA to succinate-CoA, corresponds to the reductive citric acid cycle and the latter half of the cycle, from succinate-CoA to two molecules of acetyl-CoA, corresponds to the hydroxypropionate-hydroxybutyrate cycle.
